Pyrimidine metabolism in an organism or community that the file does not name
Subsystem of bin72.mdl (vicru93/Community-scale-metabolic-modelling-in-AD), a genome-scale metabolic model of an organism or community that the file does not name. It holds 57 reactions and 57 genes.
The model file names no subsystems; reactions are grouped by the subsystem or pathway that their identifiers have in BiGG, VMH, KEGG or MetaCyc, so a group may be only a fragment of its pathway.

1. ATP:CMP phosphotransferase (rxn00364_c0), EC 2.7.4.25, 2.7.4.14
   ATP + CMP + H+ <-> ADP + CDP  (cytosol)
   Genes: bin72.fa_assembly.RAST.CDS.1722 and bin72.fa_assembly.RAST.CDS.1722_mRNA

2. ATP:CDP phosphotransferase (rxn00409_c0), EC 2.7.4.6
   ATP + CDP <-> ADP + CTP  (cytosol)
   Genes: bin72.fa_assembly.RAST.CDS.416 and bin72.fa_assembly.RAST.CDS.416_mRNA and bin72.fa_assembly.RAST.CDS.415_mRNA and bin72.fa_assembly.RAST.CDS.415

3. CTP diphosphohydrolase (diphosphate-forming) (rxn00367_c0), EC 3.6.1.-, 3.6.1.65, 3.6.1.8
   H2O + CTP -> PPi + CMP + 2 H+  (cytosol)
   Genes: bin72.fa_assembly.RAST.CDS.889 and bin72.fa_assembly.RAST.CDS.889_mRNA

4. 2'-Deoxycytidine diphosphate:oxidized-thioredoxin 2'-oxidoreductase (rxn06076_c0), EC 1.17.4.1
   CDP + trdrd -> H2O + dCDP + trdox  (cytosol)

5. ATP:dCDP phosphotransferase (rxn01673_c0), EC 2.7.4.6
   ATP + dCDP <-> ADP + dCTP  (cytosol)
   Genes: bin72.fa_assembly.RAST.CDS.416 and bin72.fa_assembly.RAST.CDS.416_mRNA and bin72.fa_assembly.RAST.CDS.415_mRNA and bin72.fa_assembly.RAST.CDS.415

6. dCTP:cytidine 5'-phosphotransferase (rxn01705_c0), EC 2.7.1.48
   dCTP + Cytidine <-> CMP + H+ + dCDP  (cytosol)
   Genes: bin72.fa_assembly.RAST.CDS.814_mRNA and bin72.fa_assembly.RAST.CDS.814

7. ATP:dCMP phosphotransferase (rxn01219_c0), EC 2.7.4.25, 2.7.4.14
   ATP + H+ + dCMP <-> ADP + dCDP  (cytosol)
   Genes: bin72.fa_assembly.RAST.CDS.1722 and bin72.fa_assembly.RAST.CDS.1722_mRNA

8. dCTP:uridine 5'-phosphotransferase (rxn01674_c0), EC 2.7.1.48
   Uridine + dCTP <-> H+ + UMP + dCDP  (cytosol)
   Genes: bin72.fa_assembly.RAST.CDS.814_mRNA and bin72.fa_assembly.RAST.CDS.814

9. dATP:uridine 5'-phosphotransferase (rxn01129_c0), EC 2.7.1.48
   dATP + Uridine <-> H+ + UMP + dADP  (cytosol)
   Genes: bin72.fa_assembly.RAST.CDS.814_mRNA and bin72.fa_assembly.RAST.CDS.814

10. Uridine 5'-monophosphate phosphohydrolase (rxn00708_c0), EC 3.1.3.5
   H2O + UMP -> Phosphate + Uridine  (cytosol)
   Genes: (bin72.fa_assembly.RAST.CDS.942 and bin72.fa_assembly.RAST.CDS.942_mRNA) or (bin72.fa_assembly.RAST.CDS.2308_mRNA and bin72.fa_assembly.RAST.CDS.2308) or (bin72.fa_assembly.RAST.CDS.2198 and bin72.fa_assembly.RAST.CDS.2198_mRNA)

11. dTTP:uridine 5'-phosphotransferase (rxn01516_c0), EC 2.7.1.48
   Uridine + TTP -> H+ + UMP + dTDP  (cytosol)
   Genes: bin72.fa_assembly.RAST.CDS.814_mRNA and bin72.fa_assembly.RAST.CDS.814

12. dGTP:uridine 5'-phosphotransferase (rxn01370_c0), EC 2.7.1.48
   dGTP + Uridine <-> H+ + UMP + dGDP  (cytosol)
   Genes: bin72.fa_assembly.RAST.CDS.814_mRNA and bin72.fa_assembly.RAST.CDS.814

13. ATP:UMP phosphotransferase (rxn00119_c0), EC 2.7.4.22, 2.7.4.14, 2.7.4.4
   ATP + H+ + UMP <-> ADP + UDP  (cytosol)
   Genes: bin72.fa_assembly.RAST.CDS.1891

14. dUTP:uridine 5'-phosphotransferase (rxn01679_c0), EC 2.7.1.48
   Uridine + dUTP <-> H+ + UMP + dUDP  (cytosol)
   Genes: bin72.fa_assembly.RAST.CDS.814_mRNA and bin72.fa_assembly.RAST.CDS.814

15. ITP:uridine 5'-phosphotransferase (rxn00715_c0), EC 2.7.1.48
   ITP + Uridine <-> H+ + IDP + UMP  (cytosol)
   Genes: bin72.fa_assembly.RAST.CDS.814_mRNA and bin72.fa_assembly.RAST.CDS.814

16. ITP:cytidine 5'-phosphotransferase (rxn00707_c0), EC 2.7.1.48
   ITP + Cytidine <-> CMP + H+ + IDP  (cytosol)
   Genes: bin72.fa_assembly.RAST.CDS.814_mRNA and bin72.fa_assembly.RAST.CDS.814

17. dUTP:cytidine 5'-phosphotransferase (rxn01706_c0), EC 2.7.1.48
   dUTP + Cytidine <-> CMP + H+ + dUDP  (cytosol)
   Genes: bin72.fa_assembly.RAST.CDS.814_mRNA and bin72.fa_assembly.RAST.CDS.814

18. ATP:dUDP phosphotransferase (rxn01678_c0), EC 2.7.4.6
   ATP + dUDP <-> ADP + dUTP  (cytosol)
   Genes: bin72.fa_assembly.RAST.CDS.416 and bin72.fa_assembly.RAST.CDS.416_mRNA and bin72.fa_assembly.RAST.CDS.415_mRNA and bin72.fa_assembly.RAST.CDS.415

19. dUTP nucleotidohydrolase (rxn01519_c0), EC 3.6.1.23, 3.6.1.19
   H2O + dUTP -> PPi + 2 H+ + dUMP  (cytosol)
   Genes: bin72.fa_assembly.RAST.CDS.1100_mRNA and bin72.fa_assembly.RAST.CDS.1100

20. ATP:dUMP phosphotransferase (rxn01517_c0), EC 2.7.4.9, 2.7.4.4
   ATP + H+ + dUMP <-> ADP + dUDP  (cytosol)
   Genes: bin72.fa_assembly.RAST.CDS.1765_mRNA and bin72.fa_assembly.RAST.CDS.1765

21. 2'-Deoxyuridine 5'-monophosphate phosphohydrolase (rxn01521_c0), EC 3.1.3.5
   H2O + dUMP -> Phosphate + Deoxyuridine  (cytosol)
   Genes: (bin72.fa_assembly.RAST.CDS.942 and bin72.fa_assembly.RAST.CDS.942_mRNA) or (bin72.fa_assembly.RAST.CDS.2308_mRNA and bin72.fa_assembly.RAST.CDS.2308) or (bin72.fa_assembly.RAST.CDS.2198 and bin72.fa_assembly.RAST.CDS.2198_mRNA)

22. ATP:deoxyuridine 5'-phosphotransferase (rxn01518_c0), EC 2.7.1.21
   ATP + Deoxyuridine -> ADP + H+ + dUMP  (cytosol)
   Genes: bin72.fa_assembly.RAST.CDS.83_mRNA and bin72.fa_assembly.RAST.CDS.83

23. 5,10-Methylenetetrahydrofolate:dUMP C-methyltransferase (rxn01520_c0), EC 2.1.1.45
   5-10-Methylenetetrahydrofolate + dUMP -> dTMP + Dihydrofolate  (cytosol)
   Genes: bin72.fa_assembly.RAST.CDS.2008 and bin72.fa_assembly.RAST.CDS.2008_mRNA

24. Thymidylate 5'-phosphohydrolase (rxn01145_c0), EC 3.1.3.5, 3.1.3.35
   H2O + dTMP -> Phosphate + Thymidine  (cytosol)
   Genes: (bin72.fa_assembly.RAST.CDS.942 and bin72.fa_assembly.RAST.CDS.942_mRNA) or (bin72.fa_assembly.RAST.CDS.2308_mRNA and bin72.fa_assembly.RAST.CDS.2308) or (bin72.fa_assembly.RAST.CDS.2198 and bin72.fa_assembly.RAST.CDS.2198_mRNA)

25. ATP:thymidine 5'-phosphotransferase (rxn01143_c0), EC 2.7.1.21
   ATP + Thymidine -> ADP + H+ + dTMP  (cytosol)
   Genes: bin72.fa_assembly.RAST.CDS.83_mRNA and bin72.fa_assembly.RAST.CDS.83

26. ATP:dTMP phosphotransferase (rxn01513_c0), EC 2.7.4.13, 2.7.4.12, 2.7.4.9
   ATP + H+ + dTMP <-> ADP + dTDP  (cytosol)
   Genes: bin72.fa_assembly.RAST.CDS.1765_mRNA and bin72.fa_assembly.RAST.CDS.1765

27. ATP:dTDP phosphotransferase (rxn01512_c0), EC 2.7.4.6
   ATP + dTDP <-> ADP + TTP  (cytosol)
   Genes: bin72.fa_assembly.RAST.CDS.416 and bin72.fa_assembly.RAST.CDS.416_mRNA and bin72.fa_assembly.RAST.CDS.415_mRNA and bin72.fa_assembly.RAST.CDS.415

28. dTTP:cytidine 5'-phosphotransferase (rxn01515_c0), EC 2.7.1.48
   TTP + Cytidine -> CMP + H+ + dTDP  (cytosol)
   Genes: bin72.fa_assembly.RAST.CDS.814_mRNA and bin72.fa_assembly.RAST.CDS.814

29. deoxyuridine:orthophosphate 2-deoxy-D-ribosyltransferase (rxn01799_c0), EC 2.4.2.4, 2.4.2.1, 2.4.2.23, 2.4.2.3
   Phosphate + Deoxyuridine <-> Uracil + deoxyribose-1-phosphate  (cytosol)
   Genes: bin72.fa_assembly.RAST.CDS.1762 and bin72.fa_assembly.RAST.CDS.2908_mRNA and bin72.fa_assembly.RAST.CDS.2908 and bin72.fa_assembly.RAST.CDS.1762_mRNA

30. uracil hydro-lyase (adding D-ribose 5-phosphate;pseudouridine-5'-phosphate-forming) (rxn00776_c0), EC 4.2.1.70, 3.2.-.-
   Uracil + ribose-5-phosphate -> H2O + Pseudouridine 5'-phosphate  (cytosol)
   Genes: bin72.fa_assembly.RAST.CDS.1125_mRNA and bin72.fa_assembly.RAST.CDS.1125

31. UMP:diphosphate phospho-alpha-D-ribosyltransferase (rxn00711_c0), EC 2.4.2.9
   Uracil + PRPP -> PPi + H+ + UMP  (cytosol)
   Genes: bin72.fa_assembly.RAST.CDS.19_mRNA and bin72.fa_assembly.RAST.CDS.19

32. dGTP:cytidine 5'-phosphotransferase (rxn01510_c0), EC 2.7.1.48
   dGTP + Cytidine <-> CMP + H+ + dGDP  (cytosol)
   Genes: bin72.fa_assembly.RAST.CDS.814_mRNA and bin72.fa_assembly.RAST.CDS.814

33. UTP:uridine 5'-phosphotransferase (rxn00712_c0), EC 2.7.1.48
   UTP + Uridine -> UDP + H+ + UMP  (cytosol)
   Genes: bin72.fa_assembly.RAST.CDS.814_mRNA and bin72.fa_assembly.RAST.CDS.814

34. GTP:uridine 5'-phosphotransferase (rxn00713_c0), EC 2.7.1.48
   GTP + Uridine -> GDP + H+ + UMP  (cytosol)
   Genes: bin72.fa_assembly.RAST.CDS.814_mRNA and bin72.fa_assembly.RAST.CDS.814

35. ATP:uridine 5'-phosphotransferase (rxn00709_c0), EC 2.7.1.48
   ATP + Uridine -> ADP + H+ + UMP  (cytosol)
   Genes: bin72.fa_assembly.RAST.CDS.814_mRNA and bin72.fa_assembly.RAST.CDS.814

36. dATP:cytidine 5'-phosphotransferase (rxn01128_c0), EC 2.7.1.48
   dATP + Cytidine <-> CMP + H+ + dADP  (cytosol)
   Genes: bin72.fa_assembly.RAST.CDS.814_mRNA and bin72.fa_assembly.RAST.CDS.814

37. NADPH:oxidized-thioredoxin oxidoreductase (rxn05289_c0), EC 1.6.4.5, 1.8.1.9
   NADPH + H+ + trdox <-> NADP + trdrd  (cytosol)
   Genes: bin72.fa_assembly.RAST.CDS.527 and bin72.fa_assembly.RAST.CDS.1459_mRNA and bin72.fa_assembly.RAST.CDS.1459 and bin72.fa_assembly.RAST.CDS.527_mRNA

38. ATP:2'-deoxy-5-hydroxymethylcytidine-5'-diphosphate phosphotransferase (rxn00107_c0), EC 2.7.4.6
   ATP + 2'-Deoxy-5-hydroxymethylcytidine-5'-diphosphate -> ADP + 2'-Deoxy-5-hydroxymethylcytidine-5'-triphosphate  (cytosol)
   Genes: bin72.fa_assembly.RAST.CDS.416 and bin72.fa_assembly.RAST.CDS.416_mRNA and bin72.fa_assembly.RAST.CDS.415_mRNA and bin72.fa_assembly.RAST.CDS.415

39. 2'-Deoxycytidine 5'-monophosphate phosphohydrolase (rxn01218_c0), EC 3.1.3.-, 3.1.3.5
   H2O + dCMP -> Phosphate + Deoxycytidine  (cytosol)
   Genes: (bin72.fa_assembly.RAST.CDS.942 and bin72.fa_assembly.RAST.CDS.942_mRNA) or (bin72.fa_assembly.RAST.CDS.2308_mRNA and bin72.fa_assembly.RAST.CDS.2308) or (bin72.fa_assembly.RAST.CDS.2198 and bin72.fa_assembly.RAST.CDS.2198_mRNA)

40. Deoxycytidine aminohydrolase (rxn01800_c0), EC 3.5.4.5, 3.5.4.14
   H2O + H+ + Deoxycytidine -> NH3 + Deoxyuridine  (cytosol)
   Genes: bin72.fa_assembly.RAST.CDS.2692_mRNA and bin72.fa_assembly.RAST.CDS.2692

41. dCMP aminohydrolase (rxn01217_c0), EC 3.5.4.12
   H2O + H+ + dCMP -> NH3 + dUMP  (cytosol)
   Genes: bin72.fa_assembly.RAST.CDS.616_mRNA and bin72.fa_assembly.RAST.CDS.616

42. (S)-Dihydroorotate amidohydrolase (rxn01465_c0), EC 3.5.2.3
   H2O + S-Dihydroorotate <-> H+ + N-Carbamoyl-L-aspartate  (cytosol)
   Genes: bin72.fa_assembly.RAST.CDS.2702_mRNA and bin72.fa_assembly.RAST.CDS.2702

43. Cytidine-5'-monophosphate phosphohydrolase (rxn00363_c0), EC 3.1.3.5, 3.1.3.91
   H2O + CMP -> Phosphate + Cytidine  (cytosol)
   Genes: (bin72.fa_assembly.RAST.CDS.942 and bin72.fa_assembly.RAST.CDS.942_mRNA) or (bin72.fa_assembly.RAST.CDS.2308_mRNA and bin72.fa_assembly.RAST.CDS.2308) or (bin72.fa_assembly.RAST.CDS.2198 and bin72.fa_assembly.RAST.CDS.2198_mRNA)

44. GTP:cytidine 5'-phosphotransferase (rxn00369_c0), EC 2.7.1.48, 2.7.1.-
   GTP + Cytidine -> GDP + CMP + H+  (cytosol)
   Genes: bin72.fa_assembly.RAST.CDS.814_mRNA and bin72.fa_assembly.RAST.CDS.814

45. ATP:cytidine 5'-phosphotransferase (rxn00365_c0), EC 2.7.1.213, 2.7.1.48, 2.7.1.-
   ATP + Cytidine -> ADP + CMP + H+  (cytosol)
   Genes: bin72.fa_assembly.RAST.CDS.814_mRNA and bin72.fa_assembly.RAST.CDS.814

46. UTP:cytidine 5'-phosphotransferase (rxn00368_c0), EC 2.7.1.48
   UTP + Cytidine -> UDP + CMP + H+  (cytosol)
   Genes: bin72.fa_assembly.RAST.CDS.814_mRNA and bin72.fa_assembly.RAST.CDS.814

47. Cytidine aminohydrolase (rxn01368_c0), EC 3.5.4.5
   H2O + H+ + Cytidine -> NH3 + Uridine  (cytosol)
   Genes: bin72.fa_assembly.RAST.CDS.2692_mRNA and bin72.fa_assembly.RAST.CDS.2692

48. (S)-dihydroorotate:NAD+ oxidoreductase (rxn01361_c0), EC 1.3.1.14, 1.3.3.2
   NAD + S-Dihydroorotate <-> NADH + H+ + Orotate  (cytosol)
   Genes: (bin72.fa_assembly.RAST.CDS.1150 and bin72.fa_assembly.RAST.CDS.1150_mRNA) or (bin72.fa_assembly.RAST.CDS.3028 and bin72.fa_assembly.RAST.CDS.3028_mRNA)

49. Orotidine-5'-phosphate:diphosphate phospho-alpha-D-ribosyl-transferase (rxn01362_c0), EC 2.4.2.10
   PRPP + Orotate -> PPi + H+ + Orotidylic acid  (cytosol)
   Genes: bin72.fa_assembly.RAST.CDS.1903 and bin72.fa_assembly.RAST.CDS.1903_mRNA

50. orotidine-5'-phosphate carboxy-lyase (UMP-forming) (rxn00710_c0), EC 4.1.1.23
   H+ + Orotidylic acid -> CO2 + UMP  (cytosol)
   Genes: bin72.fa_assembly.RAST.CDS.2812_mRNA and bin72.fa_assembly.RAST.CDS.2813_mRNA and bin72.fa_assembly.RAST.CDS.2812 and bin72.fa_assembly.RAST.CDS.2813

51. 5,6-Dihydrouracil amidohydrolase (rxn01626_c0), EC 3.5.2.2
   H2O + Hydrouracil -> H+ + 3-Ureidopropanoate  (cytosol)
   Genes: bin72.fa_assembly.RAST.CDS.1979_mRNA and bin72.fa_assembly.RAST.CDS.1979

52. 5,6-Dihydrothymine amidohydrolase (rxn02190_c0), EC 3.5.2.2
   H2O + Dihydrothymine -> H+ + 3-Ureidoisobutyrate  (cytosol)
   Genes: bin72.fa_assembly.RAST.CDS.1979_mRNA and bin72.fa_assembly.RAST.CDS.1979

53. ATP:UDP phosphotransferase (rxn00117_c0), EC 2.7.4.6
   ATP + UDP <-> ADP + UTP  (cytosol)
   Genes: bin72.fa_assembly.RAST.CDS.416 and bin72.fa_assembly.RAST.CDS.416_mRNA and bin72.fa_assembly.RAST.CDS.415_mRNA and bin72.fa_assembly.RAST.CDS.415

54. Uridine triphosphate pyrophosphohydrolase (rxn00463_c0), EC 3.6.1.19, 3.6.1.8
   H2O + UTP -> PPi + 2 H+ + UMP  (cytosol)
   Genes: bin72.fa_assembly.RAST.CDS.889 and bin72.fa_assembly.RAST.CDS.889_mRNA

55. UTP:L-glutamine amido-ligase (ADP-forming) (rxn00412_c0), EC 6.3.4.2
   H2O + ATP + L-Glutamine + UTP -> ADP + Phosphate + L-Glutamate + CTP + 2 H+  (cytosol)
   Genes: bin72.fa_assembly.RAST.CDS.2551_mRNA and bin72.fa_assembly.RAST.CDS.2551

56. UTP:ammonia ligase(ADP-forming) (rxn00410_c0), EC 6.3.4.2
   ATP + NH3 + UTP -> ADP + Phosphate + CTP + 2 H+  (cytosol)
   Genes: bin72.fa_assembly.RAST.CDS.2551_mRNA and bin72.fa_assembly.RAST.CDS.2551

57. Carbamoyl-phosphate:L-aspartate carbamoyltransferase (rxn01018_c0), EC 2.1.3.2
   L-Aspartate + Carbamoylphosphate -> Phosphate + H+ + N-Carbamoyl-L-aspartate  (cytosol)

Genes: bin72.fa_assembly.RAST.CDS.1722, bin72.fa_assembly.RAST.CDS.1722_mRNA, bin72.fa_assembly.RAST.CDS.416, bin72.fa_assembly.RAST.CDS.416_mRNA, bin72.fa_assembly.RAST.CDS.415_mRNA, bin72.fa_assembly.RAST.CDS.415, bin72.fa_assembly.RAST.CDS.814_mRNA, bin72.fa_assembly.RAST.CDS.814, bin72.fa_assembly.RAST.CDS.942, bin72.fa_assembly.RAST.CDS.942_mRNA, bin72.fa_assembly.RAST.CDS.2308_mRNA, bin72.fa_assembly.RAST.CDS.2308, bin72.fa_assembly.RAST.CDS.2198, bin72.fa_assembly.RAST.CDS.2198_mRNA, bin72.fa_assembly.RAST.CDS.2812_mRNA, bin72.fa_assembly.RAST.CDS.2813_mRNA, bin72.fa_assembly.RAST.CDS.2812, bin72.fa_assembly.RAST.CDS.2813, bin72.fa_assembly.RAST.CDS.616_mRNA, bin72.fa_assembly.RAST.CDS.616, bin72.fa_assembly.RAST.CDS.1903, bin72.fa_assembly.RAST.CDS.1903_mRNA, bin72.fa_assembly.RAST.CDS.2702_mRNA, bin72.fa_assembly.RAST.CDS.2702, bin72.fa_assembly.RAST.CDS.889, bin72.fa_assembly.RAST.CDS.889_mRNA, bin72.fa_assembly.RAST.CDS.83_mRNA, bin72.fa_assembly.RAST.CDS.83, bin72.fa_assembly.RAST.CDS.1125_mRNA, bin72.fa_assembly.RAST.CDS.1125, bin72.fa_assembly.RAST.CDS.19_mRNA, bin72.fa_assembly.RAST.CDS.19, bin72.fa_assembly.RAST.CDS.2551_mRNA, bin72.fa_assembly.RAST.CDS.2551, bin72.fa_assembly.RAST.CDS.1150, bin72.fa_assembly.RAST.CDS.1150_mRNA, bin72.fa_assembly.RAST.CDS.3028, bin72.fa_assembly.RAST.CDS.3028_mRNA, bin72.fa_assembly.RAST.CDS.1765_mRNA, bin72.fa_assembly.RAST.CDS.1765, bin72.fa_assembly.RAST.CDS.2692_mRNA, bin72.fa_assembly.RAST.CDS.2692, bin72.fa_assembly.RAST.CDS.1979_mRNA, bin72.fa_assembly.RAST.CDS.1979, bin72.fa_assembly.RAST.CDS.1891, bin72.fa_assembly.RAST.CDS.1762, bin72.fa_assembly.RAST.CDS.2908_mRNA, bin72.fa_assembly.RAST.CDS.2908, bin72.fa_assembly.RAST.CDS.1762_mRNA, bin72.fa_assembly.RAST.CDS.1100_mRNA, bin72.fa_assembly.RAST.CDS.1100, bin72.fa_assembly.RAST.CDS.527, bin72.fa_assembly.RAST.CDS.1459_mRNA, bin72.fa_assembly.RAST.CDS.1459, bin72.fa_assembly.RAST.CDS.527_mRNA, bin72.fa_assembly.RAST.CDS.2008, bin72.fa_assembly.RAST.CDS.2008_mRNA